One subsystem of AGORA2 Enterococcus faecalis V583, a genome-scale metabolic model of Enterococcus faecalis V583, version 2.01: 72 reactions and 35 genes.

1. 2,3-Cyclic UMP 3-nucleotidohydrolase, EC 3.1.4.16
   2,3-cyclic UMP(1-) + Water → 3-UMP(2-) + proton  (cytosol)
   Genes: 6666666.59017.peg.59 or 6666666.59017.peg.2767
   MetaNetX MNXR34

2. 2,3-Cyclic CMP 3-nucleotidohydrolase, EC 3.1.4.16
   2,3-Cyclic CMP + Water → 3-cmp + proton  (cytosol)
   Genes: 6666666.59017.peg.59 or 6666666.59017.peg.2767
   MetaNetX MNXR35

3. 2,3-Cyclic AMP 3-nucleotidohydrolase, EC 3.1.4.16
   2,3-Cyclic AMP + Water → 3-AMP(2-) + proton  (cytosol)
   Genes: 6666666.59017.peg.59 or 6666666.59017.peg.2767
   MetaNetX MNXR36

4. 2,3-Cyclic GMP 3-nucleotidohydrolase, EC 3.1.4.16
   2,3-Cyclic GMP + Water → 3-GMP + proton  (cytosol)
   Genes: 6666666.59017.peg.59 or 6666666.59017.peg.2767
   MetaNetX MNXR37

5. Adenylate Kinase, EC 2.7.4.3
   AMP + ATP ⇌ 2 ADP  (cytosol)
   Genes: 226185.9.208_17.peg
   Rhea 12976; KEGG R00127; MetaNetX MNXR95450

6. adenylate kinase (Inorganic triphosphate), EC 2.7.4.3
   AMP + triphosphate(5-) ⇌ ADP + Diphosphate  (cytosol)
   Genes: 6666666.59017.peg.216
   MetaNetX MNXR480

7. Adentylate Kinase (GTP), EC 2.7.4.10, 2.7.4.4
   AMP + GTP ⇌ ADP + GDP  (cytosol)
   Genes: 226185.9.208_17.peg
   MetaNetX MNXR95452

8. Adenylate Cyclase, EC 4.6.1.1
   ATP → 3,5-cyclic AMP(1-) + Diphosphate  (cytosol)
   Genes: 6666666.59017.peg.2551
   Rhea 15392; KEGG R00089; MetaNetX MNXR95444

9. ADPribose Diphosphatase, EC 3.6.1.13
   ADPribose + Water → AMP + 2 proton + alpha-D-Ribose 5-phosphate  (cytosol)
   Genes: 6666666.59017.peg.2574
   MetaNetX MNXR95480

10. 3, 5-Bisphosphate Nucleotidase, EC 3.1.3.7, 3.1.3.97
   Water + adenosine 3,5-bismonophosphate(4-) → AMP + hydrogenphosphate  (cytosol)
   Rhea 10043; KEGG R00188; MetaNetX MNXR96321

11. ATPcytidine 5-Phosphotransferase, EC 2.7.1.213, 2.7.1.48
   ATP + Cytidine → ADP + CMP + proton  (cytosol)
   Genes: 6666666.59017.peg.793
   Rhea 24677; KEGG R00513; MetaNetX MNXR97041

12. cytidine kinase (GTP), EC 2.7.1.213, 2.7.1.48
   Cytidine + GTP → CMP + GDP + proton  (cytosol)
   Genes: 6666666.59017.peg.793
   Rhea 28165; KEGG R00517; MetaNetX MNXR97042

13. Cytidylate Kinase (CMP), EC 2.7.4.14, 2.7.4.25
   ATP + CMP ⇌ ADP + CDP  (cytosol)
   Genes: 6666666.59017.peg.1489
   Rhea 11603; KEGG R00512; MetaNetX MNXR97047

14. adenylate kinase (CTP)
   AMP + CTP ⇌ ADP + CDP  (cytosol)
   Genes: 226185.9.208_17.peg

15. Nucleoside-Diphosphate Kinase (ATP:CDP), EC 2.7.4.6
   ATP + CDP ⇌ ADP + CTP  (cytosol)
   Genes: 6666666.59017.peg.996
   Rhea 25240; KEGG R00570; MetaNetX MNXR101936

16. ribonucleoside-triphosphate reductase (CTP), EC 1.17.4.2
   CTP + Reduced thioredoxin → dCTP + Water + Oxidized thioredoxin  (cytosol)
   Genes: 6666666.59017.peg.2625
   KEGG R02022; MetaNetX MNXR104076

17. adenylate kinase (dCTP)
   AMP + dCTP ⇌ ADP + dCDP  (cytosol)
   Genes: 226185.9.208_17.peg

18. Cytidylate Kinase (dCMP), EC 2.7.4.13, 2.7.4.14, 2.7.4.25
   ATP + dCMP ⇌ ADP + dCDP  (cytosol)
   Genes: 6666666.59017.peg.1489
   Rhea 25097; KEGG R01665; MetaNetX MNXR97053

19. Nucleoside-Diphosphate Kinase (ATP:dCDP), EC 2.7.4.6
   ATP + dCDP ⇌ ADP + dCTP  (cytosol)
   Genes: 6666666.59017.peg.996
   Rhea 27681; KEGG R02326; MetaNetX MNXR101939

20. Ribonucleoside-Diphosphate Reductase (CDP), EC 1.17.4.1
   CDP + Reduced thioredoxin → dCDP + Water + Oxidized thioredoxin  (cytosol)
   Genes: 6666666.59017.peg.452 and (6666666.59017.peg.453 or 6666666.59017.peg.1437) and 6666666.59017.peg.451
   KEGG R02024; MetaNetX MNXR104064

21. Deoxyuridine Kinase (ATP:Deoxyuridine), EC 2.7.1.145, 2.7.1.21
   ATP + Deoxyuridine → ADP + dUMP + proton  (cytosol)
   Genes: 6666666.59017.peg.2444
   Rhea 28209; KEGG R02099; MetaNetX MNXR97817

22. Thymidylate Synthase, EC 2.1.1.45
   dUMP + 5,10-Methylenetetrahydrofolate → 7,8-Dihydrofolate + dTMP  (cytosol)
   Genes: 226185.9.1480_20.peg
   KEGG R02101; MetaNetX MNXR104889

23. DTMP Kinase, EC 2.7.4.12, 2.7.4.13, 2.7.4.9
   ATP + dTMP → ADP + dTDP  (cytosol)
   Genes: 6666666.59017.peg.2635
   Rhea 13520; KEGG R02094; MetaNetX MNXR97804

24. adenylate kinase (dTTP)
   AMP + dTTP ⇌ ADP + dTDP  (cytosol)
   Genes: 226185.9.208_17.peg

25. Nucleoside-Diphosphate Kinase (ATP:dTDP), EC 2.7.4.6
   ATP + dTDP ⇌ ADP + dTTP  (cytosol)
   Genes: 6666666.59017.peg.996
   Rhea 27685; KEGG R02093; MetaNetX MNXR101937

26. ATP:dUMP Phosphotransferase, EC 3.2.1.18
   ATP + dUMP ⇌ ADP + dUDP  (cytosol)
   Genes: 6666666.59017.peg.2296
   MetaNetX MNXR70065

27. adenylate kinase (dUTP)
   AMP + dUTP ⇌ ADP + dUDP  (cytosol)
   Genes: 226185.9.208_17.peg

28. Nucleoside-Diphosphate Kinase (ATP:dUDP), EC 2.7.4.6
   ATP + dUDP ⇌ ADP + dUTP  (cytosol)
   Genes: 6666666.59017.peg.996
   Rhea 28585; KEGG R02331; MetaNetX MNXR101938

29. Deoxyuridine Phosphorylase, EC 2.4.2.1, 2.4.2.2, 2.4.2.3, 2.4.2.4
   Deoxyuridine + hydrogenphosphate ⇌ 2-Deoxy-D-ribose 1-phosphate + uracil  (cytosol)
   Genes: 6666666.59017.peg.166 or (6666666.59017.peg.177 or 6666666.59017.peg.178)
   Rhea 22827; KEGG R02484; MetaNetX MNXR97818

30. Inosine hydrolase, EC 3.2.2.8
   Water + Inosine → Hypoxanthine + D-ribose  (cytosol)
   Genes: 6666666.59017.peg.1847
   MetaNetX MNXR69281

31. hypoxanthine dehydrogenase, EC 1.17.1.4
   Water + Hypoxanthine + Nicotinamide adenine dinucleotide → proton + Nicotinamide adenine dinucleotide - reduced + Xanthine  (cytosol)
   Genes: 6666666.59017.peg.2458 or 6666666.59017.peg.2458
   Rhea 24673; KEGG R01768; MetaNetX MNXR100747

32. Purine-Nucleoside Phosphorylase (Xanthosine), EC 2.4.2.-, 2.4.2.1
   hydrogenphosphate + xanthosine ⇌ alpha-D-Ribose 1-phosphate + Xanthine  (cytosol)
   Genes: 6666666.59017.peg.177 or 6666666.59017.peg.178
   Rhea 27641; KEGG R02297; MetaNetX MNXR103349

33. Purine-Nucleoside Phosphorylase (Adenosine), EC 2.4.2.1
   Adenosine + hydrogenphosphate ⇌ Adenine + alpha-D-Ribose 1-phosphate  (cytosol)
   Genes: 6666666.59017.peg.177 or 6666666.59017.peg.178
   Rhea 27645; KEGG R01561; MetaNetX MNXR103343

34. adenine deaminase, EC 3.5.4.2
   Adenine + Water + proton → Hypoxanthine + Ammonium  (cytosol)
   Genes: 6666666.59017.peg.1175
   Rhea 23691; KEGG R01244; MetaNetX MNXR95443

35. Nucleoside-Diphosphate Kinase (ATP:GDP), EC 2.7.4.6
   ATP + GDP ⇌ ADP + GTP  (cytosol)
   Genes: 6666666.59017.peg.996
   Rhea 27689; KEGG R00330; MetaNetX MNXR96119

36. Nucleoside-Diphosphate Kinase (ATP:UDP), EC 2.7.4.6
   ATP + UDP ⇌ ADP + UTP  (cytosol)
   Genes: 226185.9.969_16.peg
   Rhea 25101; KEGG R00156; MetaNetX MNXR101935

37. CTP Synthase (NH3), EC 6.3.4.2
   ATP + Ammonium + UTP → ADP + CTP + 2 proton + hydrogenphosphate  (cytosol)
   Genes: 6666666.59017.peg.1102
   Rhea 16600; KEGG R00571; MetaNetX MNXR96944

38. UTPcytidine 5-phosphotransferase, EC 2.7.1.48
   Cytidine + UTP → CMP + proton + UDP  (cytosol)
   Genes: 6666666.59017.peg.793
   MetaNetX MNXR73672

39. ribonucleoside-triphosphate reductase (UTP), EC 1.17.4.2
   Reduced thioredoxin + UTP → dUTP + Water + Oxidized thioredoxin  (cytosol)
   Genes: 6666666.59017.peg.2625
   KEGG R02023; MetaNetX MNXR104079

40. Uridine triphosphate:AMP phosphotransferase, EC 2.7.4.10
   AMP + UTP ⇌ ADP + UDP  (cytosol)
   Genes: 226185.9.208_17.peg
   MetaNetX MNXR73615

41. 5-Nucleotidase (AMP), EC 3.1.3.5
   AMP + Water → Adenosine + hydrogenphosphate  (cytosol)
   Genes: 6666666.59017.peg.59
   Rhea 29378; KEGG R00183; MetaNetX MNXR102037

42. Ribonucleoside-Diphosphate Reductase (ADP), EC 1.17.4.1
   ADP + Reduced thioredoxin → dADP + Water + Oxidized thioredoxin  (cytosol)
   Genes: 6666666.59017.peg.452 and (6666666.59017.peg.453 or 6666666.59017.peg.1437) and 6666666.59017.peg.451
   KEGG R02017; MetaNetX MNXR104060

43. adenylate kinase (dATP)
   AMP + dATP ⇌ ADP + dADP  (cytosol)
   Genes: 226185.9.208_17.peg

44. guanylate kinase (GMPdATP), EC 2.7.4.8
   dATP + GMP ⇌ dADP + GDP  (cytosol)
   Genes: 6666666.59017.peg.2481 or 6666666.59017.peg.2982
   MetaNetX MNXR69139

45. Nucleoside-Diphosphate Kinase (ATP:dADP), EC 2.7.4.6
   ATP + dADP ⇌ ADP + dATP  (cytosol)
   Genes: 6666666.59017.peg.996
   Rhea 27677; KEGG R01137; MetaNetX MNXR101940

46. ATP:AMP Phosphotransferase Ec:2.7.4.11
   ATP + dAMP(2-) ⇌ ADP + dADP  (cytosol)
   Genes: 6666666.59017.peg.216
   MetaNetX MNXR68634

47. Ribonucleoside-Diphosphate Reductase (GDP), EC 1.17.4.1
   GDP + Reduced thioredoxin → dGDP + Water + Oxidized thioredoxin  (cytosol)
   Genes: 6666666.59017.peg.452 and (6666666.59017.peg.453 or 6666666.59017.peg.1437) and 6666666.59017.peg.451
   KEGG R02019; MetaNetX MNXR104062

48. adenylate kinase (dGTP)
   AMP + dGTP ⇌ ADP + dGDP  (cytosol)
   Genes: 226185.9.208_17.peg

49. Deoxyguanylate Kinase (dGMP:ATP), EC 2.7.4.12, 2.7.4.13, 2.7.4.8
   ATP + dGMP ⇌ ADP + dGDP  (cytosol)
   Genes: 6666666.59017.peg.2481 or 6666666.59017.peg.2982
   Rhea 12700; KEGG R02090; MetaNetX MNXR97320

50. Nucleoside-Diphosphate Kinase (ATP:dGDP), EC 2.7.4.6
   ATP + dGDP ⇌ ADP + dGTP  (cytosol)
   Genes: 6666666.59017.peg.996
   Rhea 27693; KEGG R01857; MetaNetX MNXR96118

51. Ribonucleoside-Diphosphate Reductase (UDP), EC 1.17.4.1
   Reduced thioredoxin + UDP → dUDP + Water + Oxidized thioredoxin  (cytosol)
   Genes: 6666666.59017.peg.452 and (6666666.59017.peg.453 or 6666666.59017.peg.1437) and 6666666.59017.peg.451
   KEGG R02018; MetaNetX MNXR104066

52. ribonucleoside-triphosphate reductase (ATP), EC 1.17.4.2
   ATP + Reduced thioredoxin → dATP + Water + Oxidized thioredoxin  (cytosol)
   Genes: 6666666.59017.peg.2625
   KEGG R02014; MetaNetX MNXR104070

53. ribonucleoside-triphosphate reductase (GTP), EC 1.17.4.2
   GTP + Reduced thioredoxin → dGTP + Water + Oxidized thioredoxin  (cytosol)
   Genes: 6666666.59017.peg.2625
   KEGG R02020; MetaNetX MNXR104073

54. Sulfate Adenylyltransferase, EC 2.7.7.4
   ATP + proton + sulfate → 5-adenylyl sulfate(2-) + Diphosphate  (cytosol)
   Genes: 226185.9.1247_11.peg
   KEGG R00529; MetaNetX MNXR104240

55. Thymidine Kinase (ATP:Thymidine), EC 2.7.1.145, 2.7.1.21
   ATP + Thymidine → ADP + dTMP + proton  (cytosol)
   Genes: 6666666.59017.peg.2444
   KEGG R01567; MetaNetX MNXR104885

56. UMP Kinase, EC 2.7.4.14, 2.7.4.22, 2.7.4.4
   ATP + UMP ⇌ ADP + UDP  (cytosol)
   Genes: 6666666.59017.peg.2296
   KEGG R00158; MetaNetX MNXR105118

57. Adenylosuccinate Synthase, EC 6.3.4.4
   L-aspartate + GTP + IMP → N6-(1,2-Dicarboxyethyl)-AMP + GDP + 2 proton + hydrogenphosphate  (cytosol)
   Genes: 226185.9.13.peg
   Rhea 15756; KEGG R01135; MetaNetX MNXR95495

58. ITPcytidine 5-phosphotransferase, EC 2.7.4.14
   Cytidine + ITP(3-) → CMP + proton + IDP(3-)  (cytosol)
   Genes: 6666666.59017.peg.1489
   MetaNetX MNXR73711

59. Nucleoside-Diphosphate Kinase (ATP:IDP), EC 2.7.4.6
   ATP + IDP(3-) ⇌ ADP + ITP(3-)  (cytosol)
   Genes: 6666666.59017.peg.996
   Rhea 30350; KEGG R00722; MetaNetX MNXR101941

60. Deoxyadenosine Deaminase, EC 3.5.4.4
   2-deoxyadenosine + Water + proton → Deoxyinosine + Ammonium  (cytosol)
   Genes: 6666666.59017.peg.163
   Rhea 28193; KEGG R02556; MetaNetX MNXR97076

61. Deoxyadenosine Kinase, EC 2.7.1.145, 2.7.1.74, 2.7.1.76
   ATP + 2-deoxyadenosine → ADP + dAMP(2-) + proton  (cytosol)
   Genes: 6666666.59017.peg.714 and 6666666.59017.peg.714
   Rhea 23455; KEGG R02089; MetaNetX MNXR97079

62. 5-Nucleotidase (dAMP), EC 3.1.3.5, 3.1.3.89
   dAMP(2-) + Water → 2-deoxyadenosine + hydrogenphosphate  (cytosol)
   Genes: 6666666.59017.peg.59
   Rhea 29374; KEGG R02088; MetaNetX MNXR102036

63. Guanylate Kinase (GMP:ATP), EC 2.7.4.8
   ATP + GMP ⇌ ADP + GDP  (cytosol)
   Genes: 6666666.59017.peg.2481 or 6666666.59017.peg.2982
   Rhea 20783; KEGG R00332; MetaNetX MNXR100144

64. GMP Reductase, EC 1.7.1.7
   GMP + 2 proton + Nicotinamide adenine dinucleotide phosphate - reduced → IMP + Nicotinamide adenine dinucleotide phosphate + Ammonium  (cytosol)
   Genes: 226185.9.2267.peg
   Rhea 17188; KEGG R01134; MetaNetX MNXR100382

65. IMP Dehydrogenase, EC 1.1.1.205
   Water + IMP + Nicotinamide adenine dinucleotide → proton + Nicotinamide adenine dinucleotide - reduced + Xanthosine 5-phosphate  (cytosol)
   Genes: 226185.9.154_19.peg
   Rhea 11711; KEGG R01130; MetaNetX MNXR100830

66. GMP Synthase, EC 6.3.5.2
   ATP + L-glutamine + Water + Xanthosine 5-phosphate → AMP + L-glutamate + GMP + 2 proton + Diphosphate  (cytosol)
   Genes: 226185.9.3066_17.peg
   Rhea 11683; KEGG R01231; MetaNetX MNXR100384

67. 5-Nucleotidase (GMP), EC 3.1.3.5
   GMP + Water → Guanosine + hydrogenphosphate  (cytosol)
   Genes: 6666666.59017.peg.59
   Rhea 27717; KEGG R01227; MetaNetX MNXR100381

68. Guanosine ribohydrolase, EC 3.2.2.1
   Guanosine + Water → Guanine + D-ribose  (cytosol)
   Genes: 6666666.59017.peg.1847
   MetaNetX MNXR69180

69. 5-Nucleotidase (XMP), EC 3.1.3.5
   Water + Xanthosine 5-phosphate → hydrogenphosphate + xanthosine  (cytosol)
   Genes: 6666666.59017.peg.59
   Rhea 28533; KEGG R02719; MetaNetX MNXR102029

70. Xanthosine hydrolase, EC 3.2.2.8
   Water + xanthosine → D-ribose + Xanthine  (cytosol)
   Genes: 6666666.59017.peg.1847
   MetaNetX MNXR70077

71. 5-Nucleotidase (dGMP), EC 3.1.3.5, 3.1.3.89
   dGMP + Water → Deoxyguanosine + hydrogenphosphate  (cytosol)
   Genes: 6666666.59017.peg.59
   Rhea 29382; KEGG R01968; MetaNetX MNXR102038

72. ATP:Deoxyguanosine 5-Phosphotransferase, EC 2.7.1.113
   ATP + Deoxyguanosine → ADP + dGMP + proton  (cytosol)
   Genes: 6666666.59017.peg.714 and 6666666.59017.peg.714
   MetaNetX MNXR1527

Genes: 6666666.59017.peg.59, 6666666.59017.peg.2767, 6666666.59017.peg.1175, 226185.9.208_17.peg, 6666666.59017.peg.216, 6666666.59017.peg.2551, 6666666.59017.peg.2574, 226185.9.13.peg, 6666666.59017.peg.1102, 6666666.59017.peg.793, 6666666.59017.peg.1489, 6666666.59017.peg.163, 6666666.59017.peg.714, 6666666.59017.peg.2481, 6666666.59017.peg.2982, 6666666.59017.peg.2635, 6666666.59017.peg.2444, 6666666.59017.peg.166, 6666666.59017.peg.177, 6666666.59017.peg.178, 226185.9.2267.peg, 226185.9.3066_17.peg, 6666666.59017.peg.1847, 6666666.59017.peg.2458, 226185.9.154_19.peg, 6666666.59017.peg.996, 226185.9.969_16.peg, 6666666.59017.peg.452, 6666666.59017.peg.453, 6666666.59017.peg.1437, 6666666.59017.peg.451, 6666666.59017.peg.2625, 226185.9.1247_11.peg, 226185.9.1480_20.peg, 6666666.59017.peg.2296

Subsystem: Nucleotide interconversion